Path2Models BMID000000142058: Starch and sucrose metabolism
Organism: Sulfolobus islandicus (strain HVE10/4)
15 reactions and 15 genes.
The model assigns no subsystems; reactions are grouped by the KEGG pathway of their KEGG reaction, so a group may be only a fragment of its pathway. Arrows are two-way because the pipeline did not curate directions.

reaction | equation | compartment | EC | gene rule | PMID
MNXR35757_i: alpha-D-Glucose 6-phosphate ketol-isomerase | beta-D-fructofuranose 6-phosphate(2-) <=> alpha-D-glucose 6-phosphate(2-) | intracellular | 5.3.1.9 | SIH_RS00450 | -
MNXR34277_i: alpha-D-Glucose 1-phosphate 1,6-phosphomutase | alpha-D-glucose 6-phosphate(2-) <=> alpha-D-glucose 1-phosphate(2-) | intracellular | 5.4.2.10, 5.4.2.2, 5.4.2.5, 5.4.2.6, 5.4.2.8 | glmM | -
MNXR37123_i: UTP:alpha-D-glucose-1-phosphate uridylyltransferase | H(+) + diphosphate(3-) + UDP-D-glucose(2-) <=> H(+) + UTP (3-) + alpha-D-glucose 1-phosphate(2-) | intracellular | 2.7.7.9 | SIH_RS02380 or SIH_RS02745 | -
MNXR59323_i: 1,4-alpha-D-Glucan:orthophosphate alpha-D-glucosyltransferase | linear maltodextrin + alpha-D-glucose 1-phosphate(2-) <=> starch + phosphate | intracellular | 2.4.1.1 | SIH_RS05300 | -
MNXR61295_i: R09995 | alpha,alpha-trehalose <=> starch | intracellular | - | SIH_RS04495 or glgX or treZ | -
MNXR59258_i: beta-D-glucuronoside glucuronosohydrolase | acceptor beta-D-glucuronoside + H2O <=> D-glucopyranuronate + a primary alcohol | intracellular | 3.2.1.31 | SIH_RS11805 | -
MNXR59493_i: D-Glucoside glucohydrolase | H2O + D-glucoside <=> a primary alcohol + alpha-D-glucose | intracellular | 3.2.1.21 | SIH_RS11815 | -
MNXR11052_i: sucrose alpha-glucohydrolase | sucrose + H2O <=> beta-D-fructofuranose + alpha-D-glucose | intracellular | 3.2.1.20, 3.2.1.21, 3.2.1.22, 3.2.1.26, 3.2.1.48 | malA | -
MNXR14508_i: maltose glucohydrolase | maltose + H2O <=> 2 alpha-D-glucose | intracellular | 3.2.1.20 | malA | -
MNXR24865_i: UDP-glucose:NAD+ 6-oxidoreductase | H2O + UDP-D-glucose(2-) + 2 NAD(+) <=> 3 H(+) + 2 NADH(2-) + UDP-alpha-D-glucuronate(3-) | intracellular | 1.1.1.22 | SIH_RS02375 or SIH_RS02740 | -
MNXR14507_i: cellobiose glucohydrolase | H2O + cellobiose <=> 2 beta-D-glucose | intracellular | 3.2.1.21 | SIH_RS11815 | -
MNXR35780_i: 1,4-beta-D-Glucan glucohydrolase | H2O + Cellulose <=> beta-D-glucose + Cellulose | intracellular | 3.2.1.21 | SIH_RS11815 | -
MNXR8749_i: ADP-glucose: D-glucose 1-alpha-D-glucosyltransferase | H(+) + alpha,alpha-trehalose + ADP <=> D-glucopyranose + ADP-D-glucose | intracellular | 2.4.1.245 | SIH_RS13770 | -
MNXR59368_i: ADP-glucose:1,4-alpha-D-glucan 4-alpha-D-glucosyltransferase | linear maltodextrin + ADP <=> ADP-D-glucose + linear maltodextrin | intracellular | 2.4.1.21 | SIH_RS06295 | -
MNXR59801_i: 1,4-alpha-D-Glucan:1,4-alpha-D-glucan 4-alpha-D-glycosyltransferase | maltose <=> D-glucopyranose + linear maltodextrin | intracellular | 2.4.1.25 | malA | -

Genes: SIH_RS00450, glmM, SIH_RS11805, SIH_RS02380, SIH_RS02745, SIH_RS02375, SIH_RS02740, SIH_RS11815, malA, SIH_RS05300, SIH_RS06295, SIH_RS04495, glgX, treZ, SIH_RS13770